KBase model GCF_000024025.1: Glycerophospholipid metabolism
Organism: Catenulispora acidiphila DSM 44928
71 reactions and 14 genes.
The model file names no subsystems; reactions are grouped by the subsystem or pathway that their identifiers have in BiGG, VMH, KEGG or MetaCyc, so a group may be only a fragment of its pathway.

1. Lysophospholipase L1 (2-acylglycerophosphoethanolamine, n-C16:1) (periplasm), EC 3.1.1.5
   H2O + 1-Acyl-sn-glycero-3-phosphoethanolamine hexadec-9-enoyl ⇌ H+ + Glycerophosphoethanolamine + hexadecenoate  (cytosol)
   Genes: CACI_RS38725

2. Lysophospholipase L2 (2-acylglycerophosphoethanolamine, n-C12:0), EC 3.1.1.5
   H2O + 2-Acyl-sn-glycero-3-phosphoethanolamine dodecanoyl ⇌ H+ + Glycerophosphoethanolamine + ddca  (cytosol)
   Genes: CACI_RS38725

3. Lysophospholipase L1 (2-acylglycerophosphoethanolamine, n-C18:1) (periplasm), EC 3.1.1.5
   H2O + L-2-Lysophosphatidylethanolamine ⇌ H+ + Glycerophosphoethanolamine + octadecenoate  (cytosol)
   Genes: CACI_RS38725

4. Lysophospholipase L2 (2-acylglycerophosphoethanolamine, n-C16:0), EC 3.1.1.5
   H2O + 2-Acyl-sn-glycero-3-phosphoethanolamine (n-C16:0) ⇌ H+ + Palmitate + Glycerophosphoethanolamine  (cytosol)
   Genes: CACI_RS38725

5. Lysophospholipase L1 (2-acylglycerophosphotidate, n-C16:0) (periplasm), EC 3.1.1.5
   H2O + 1-hexadecanoyl-sn-glycerol 3-phosphate ⇌ 2 H+ + Glycerol-3-phosphate + Palmitate  (cytosol)
   Genes: CACI_RS38725

6. Lysophospholipase L2 (2-acylglycerophosphotidate, n-C12:0), EC 3.1.1.5
   H2O + 2-dodecanoyl-sn-glycerol 3-phosphate ⇌ 2 H+ + Glycerol-3-phosphate + ddca  (cytosol)
   Genes: CACI_RS38725

7. Lysophospholipase L1 (2-acylglycerophosphotidate, n-C12:0) (periplasm), EC 3.1.1.5
   H2O + 1-dodecanoyl-sn-glycerol 3-phosphate ⇌ H+ + Glycerol-3-phosphate + ddca  (cytosol)
   Genes: CACI_RS38725

8. Lysophospholipase L2 (2-acylglycerophosphotidate, n-C18:1), EC 3.1.1.5
   H2O + 2-octadec-11-enoyl-sn-glycerol 3-phosphate ⇌ 2 H+ + Glycerol-3-phosphate + octadecenoate  (cytosol)
   Genes: CACI_RS38725

9. Lysophospholipase L1 (2-acylglycerophosphotidate, n-C18:1) (periplasm), EC 3.1.1.5
   H2O + 1-octadec-11-enoyl-sn-glycerol 3-phosphate ⇌ 2 H+ + Glycerol-3-phosphate + octadecenoate  (cytosol)
   Genes: CACI_RS38725

10. sn-Glycerol-3-phosphate:NADP+ 2-oxidoreductase, EC 1.1.1.94
   NADP + Glycerol-3-phosphate ⇌ NADPH + H+ + Glycerone-phosphate  (cytosol)
   Genes: CACI_RS39740

11. sn-Glycerol-3-phosphate:NAD+ 2-oxidoreductase, EC 1.1.1.8, 1.1.1.94
   NAD + Glycerol-3-phosphate ⇌ NADH + H+ + Glycerone-phosphate  (cytosol)
   Genes: CACI_RS39740

12. Phosphatidylglycerol synthase (n-C16:0), EC 2.7.8.5
   Glycerol-3-phosphate + CDP-1,2-dihexadecanoylglycerol ⇌ CMP + Phosphatidylglycerophosphate dihexadecanoyl  (cytosol)
   Genes: CACI_RS38775 and CACI_RS15515 and CACI_RS11670

13. Phosphatidylglycerol synthase (n-C18:1), EC 2.7.8.5
   Glycerol-3-phosphate + CDP-1,2-dioctadec-11-enoylglycerol ⇌ CMP + Phosphatidylglycerophosphate dioctadec-11-enoyl  (cytosol)
   Genes: CACI_RS38775 and CACI_RS11670 and CACI_RS15515

14. Lysophospholipase L2 (2-acylglycerophosphotidate, n-C18:0), EC 3.1.1.5
   H2O + 2-octadecanoyl-sn-glycerol 3-phosphate ⇌ 2 H+ + Glycerol-3-phosphate + ocdca  (cytosol)
   Genes: CACI_RS38725

15. Lysophospholipase L1 (2-acylglycerophosphotidate, n-C18:0) (periplasm), EC 3.1.1.5
   H2O + 1-octadecanoyl-sn-glycerol 3-phosphate ⇌ H+ + Glycerol-3-phosphate + ocdca  (cytosol)
   Genes: CACI_RS38725

16. Lysophospholipase L2 (2-acylglycerophosphotidate, n-C16:1), EC 3.1.1.5
   H2O + 2-hexadec-9-enoyl-sn-glycerol 3-phosphate ⇌ 2 H+ + Glycerol-3-phosphate + hexadecenoate  (cytosol)
   Genes: CACI_RS38725

17. Phosphatidylglycerol synthase (n-C18:0), EC 2.7.8.5
   Glycerol-3-phosphate + CDP-1,2-dioctadecanoylglycerol ⇌ CMP + Phosphatidylglycerophosphate dioctadecanoyl  (cytosol)
   Genes: CACI_RS38775 and CACI_RS11670 and CACI_RS15515

18. phosphatidylglycerol phosphate phosphatase (n-C18:0), EC 3.1.3.27
   H2O + Phosphatidylglycerophosphate dioctadecanoyl → Phosphate + H+ + Phosphatidylglycerol dioctadecanoyl  (cytosol)

19. Lysophospholipase L2 (2-acylglycerophosphotidate, n-C16:0), EC 3.1.1.5
   H2O + 2-hexadecanoyl-sn-glycerol 3-phosphate ⇌ 2 H+ + Glycerol-3-phosphate + Palmitate  (cytosol)
   Genes: CACI_RS38725

20. Phosphatidylglycerol synthase (n-C14:1), EC 2.7.8.5
   Glycerol-3-phosphate + CDP-1,2-ditetradec-7-enoylglycerol ⇌ CMP + Phosphatidylglycerophosphate ditetradec-7-enoyl  (cytosol)
   Genes: CACI_RS38775 and CACI_RS11670 and CACI_RS15515

21. Lysophospholipase L2 (2-acylglycerophosphotidate, n-C14:0), EC 3.1.1.5
   H2O + 2-tetradecanoyl-sn-glycerol 3-phosphate ⇌ 2 H+ + Glycerol-3-phosphate + Myristic acid  (cytosol)
   Genes: CACI_RS38725

22. Phosphatidylglycerol synthase (n-C14:0), EC 2.7.8.5
   Glycerol-3-phosphate + CDP-1,2-ditetradecanoylglycerol ⇌ CMP + Phosphatidylglycerophosphate ditetradecanoyl  (cytosol)
   Genes: CACI_RS38775 and CACI_RS11670 and CACI_RS15515

23. Lysophospholipase L1 (2-acylglycerophosphotidate, n-C16:1) (periplasm), EC 3.1.1.5
   H2O + 1-hexadec-9-enoyl-sn-glycerol 3-phosphate ⇌ 2 H+ + Glycerol-3-phosphate + hexadecenoate  (cytosol)
   Genes: CACI_RS38725

24. Lysophospholipase L1 (2-acylglycerophosphotidate, n-C14:0) (periplasm), EC 3.1.1.5
   H2O + 1-tetradecanoyl-sn-glycerol 3-phosphate ⇌ H+ + Glycerol-3-phosphate + Myristic acid  (cytosol)
   Genes: CACI_RS38725

25. Phosphatidylglycerol synthase (n-C12:0), EC 2.7.8.5
   Glycerol-3-phosphate + CDP-1,2-didodecanoylglycerol ⇌ CMP + Phosphatidylglycerophosphate didodecanoyl  (cytosol)
   Genes: CACI_RS38775 and CACI_RS11670 and CACI_RS15515

26. Phosphatidylglycerol synthase (n-C16:1), EC 2.7.8.5
   Glycerol-3-phosphate + CDP-1,2-dihexadec-9-enoylglycerol ⇌ CMP + Phosphatidylglycerophosphate dihexadec-9-enoyl  (cytosol)
   Genes: CACI_RS38775 and CACI_RS11670 and CACI_RS15515

27. Lysophospholipase L2 (2-acylglycerophosphoethanolamine, n-C14:0), EC 3.1.1.5
   H2O + 2-Acyl-sn-glycero-3-phosphoethanolamine tetradecanoyl ⇌ H+ + Glycerophosphoethanolamine + Myristic acid  (cytosol)
   Genes: CACI_RS38725

28. Lysophospholipase L2 (2-acylglycerophosphoethanolamine, n-C18:1), EC 3.1.1.5
   H2O + 2-Acyl-sn-glycero-3-phosphoethanolamine octadec-11-enoyl ⇌ H+ + Glycerophosphoethanolamine + octadecenoate  (cytosol)
   Genes: CACI_RS38725

29. Lysophospholipase L2 (2-acylglycerophosphoethanolamine, n-C18:0), EC 3.1.1.5
   H2O + 2-Acyl-sn-glycero-3-phosphoethanolamine (n-C18:0) ⇌ H+ + Glycerophosphoethanolamine + ocdca  (cytosol)
   Genes: CACI_RS38725

30. Lysophospholipase L1 (2-acylglycerophosphoethanolamine, n-C14:0) (periplasm), EC 3.1.1.5
   H2O + 1-Acyl-sn-glycero-3-phosphoethanolamine tetradecanoyl ⇌ H+ + Glycerophosphoethanolamine + Myristic acid  (cytosol)
   Genes: CACI_RS38725

31. Lysophospholipase L1 (2-acylglycerophosphoethanolamine, n-C12:0) (periplasm), EC 3.1.1.5
   H2O + 1-Acyl-sn-glycero-3-phosphoethanolamine dodecanoyl ⇌ H+ + Glycerophosphoethanolamine + ddca  (cytosol)
   Genes: CACI_RS38725

32. sn-Glycero-3-phosphoethanolamine glycerophosphohydrolase, EC 3.1.4.2, 3.1.4.46
   H2O + Glycerophosphoethanolamine → H+ + Glycerol-3-phosphate + Aminoethanol  (cytosol)
   Genes: CACI_RS26290 and CACI_RS01180 and CACI_RS34575

33. Lysophospholipase L1 (2-acylglycerophosphoethanolamine, n-C16:0) (periplasm), EC 3.1.1.5
   H2O + 1-Acyl-sn-glycero-3-phosphoethanolamine hexadecanoyl ⇌ H+ + Palmitate + Glycerophosphoethanolamine  (cytosol)
   Genes: CACI_RS38725

34. Lysophospholipase L1 (2-acylglycerophosphoglycerol, n-C16:0) (periplasm), EC 3.1.1.5
   H2O + 1-Acyl-sn-glycero-3-phosphoglycerol hexadecanoyl ⇌ H+ + Palmitate + Glycerophosphoglycerol  (cytosol)
   Genes: CACI_RS38725

35. Lysophospholipase L2 (2-acylglycerophosphoglycerol, n-C16:0), EC 3.1.1.5
   H2O + 2-Acyl-sn-glycero-3-phosphoglycerol hexadecanoyl ⇌ H+ + Palmitate + Glycerophosphoglycerol  (cytosol)
   Genes: CACI_RS38725

36. Glycerophosphodiester phosphodiesterase (Glycerophosphoglycerol), EC 3.1.4.46
   H2O + Glycerophosphoglycerol → H+ + Glycerol-3-phosphate + Glycerol  (cytosol)
   Genes: CACI_RS26290 and CACI_RS01180 and CACI_RS34575

37. Lysophospholipase L1 (2-acylglycerophosphoglycerol, n-C16:1) (periplasm), EC 3.1.1.5
   H2O + 1-Acyl-sn-glycero-3-phosphoglycerol hexadec-9-enoyl ⇌ H+ + Glycerophosphoglycerol + hexadecenoate  (cytosol)
   Genes: CACI_RS38725

38. Lysophospholipase L2 (2-acylglycerophosphoglycerol, n-C12:0), EC 3.1.1.5
   H2O + 2-Acyl-sn-glycero-3-phosphoglycerol dodecanoyl ⇌ H+ + ddca + Glycerophosphoglycerol  (cytosol)
   Genes: CACI_RS38725

39. Lysophospholipase L1 (2-acylglycerophosphoglycerol, n-C12:0) (periplasm), EC 3.1.1.5
   H2O + 1-Acyl-sn-glycero-3-phosphoglycerol dodecanoyl ⇌ H+ + ddca + Glycerophosphoglycerol  (cytosol)
   Genes: CACI_RS38725

40. Lysophospholipase L1 (2-acylglycerophosphoglycerol, n-C18:0) (periplasm), EC 3.1.1.5
   H2O + 1-Acyl-sn-glycero-3-phosphoglycerol octadecanoyl ⇌ H+ + ocdca + Glycerophosphoglycerol  (cytosol)
   Genes: CACI_RS38725

41. Lysophospholipase L2 (2-acylglycerophosphoglycerol, n-C18:0), EC 3.1.1.5
   H2O + 2-Acyl-sn-glycero-3-phosphoglycerol octadecanoyl ⇌ H+ + ocdca + Glycerophosphoglycerol  (cytosol)
   Genes: CACI_RS38725

42. Lysophospholipase L1 (2-acylglycerophosphoglycerol, n-C14:1) (periplasm), EC 3.1.1.5
   H2O + 1-Acyl-sn-glycero-3-phosphoglycerol tetradec-7-enoyl ⇌ H+ + Glycerophosphoglycerol + tetradecenoate  (cytosol)
   Genes: CACI_RS38725

43. Lysophospholipase L2 (2-acylglycerophosphoglycerol, n-C14:0), EC 3.1.1.5
   H2O + 2-Acyl-sn-glycero-3-phosphoglycerol tetradecanoyl ⇌ H+ + Glycerophosphoglycerol + Myristic acid  (cytosol)
   Genes: CACI_RS38725

44. Lysophospholipase L2 (2-acylglycerophosphoglycerol, n-C18:1), EC 3.1.1.5
   H2O + 2-Acyl-sn-glycero-3-phosphoglycerol octadec-11-enoyl ⇌ H+ + Glycerophosphoglycerol + octadecenoate  (cytosol)
   Genes: CACI_RS38725

45. Lysophospholipase L1 (2-acylglycerophosphoglycerol, n-C14:0) (periplasm), EC 3.1.1.5
   H2O + 1-Acyl-sn-glycero-3-phosphoglycerol tetradecanoyl ⇌ H+ + Glycerophosphoglycerol + Myristic acid  (cytosol)
   Genes: CACI_RS38725

46. Lysophospholipase L1 (2-acylglycerophosphoglycerol, n-C18:1) (periplasm), EC 3.1.1.5
   H2O + 1-Acyl-sn-glycero-3-phosphoglycerol octadec-11-enoyl ⇌ H+ + Glycerophosphoglycerol + octadecenoate  (cytosol)
   Genes: CACI_RS38725

47. Lysophospholipase L2 (2-acylglycerophosphoglycerol, n-C16:1), EC 3.1.1.5
   H2O + 2-Acyl-sn-glycero-3-phosphoglycerol hexadec-9-enoyl ⇌ H+ + Glycerophosphoglycerol + hexadecenoate  (cytosol)
   Genes: CACI_RS38725

48. Lysophospholipase L2 (2-acylglycerophosphoethanolamine, n-C16:1), EC 3.1.1.5
   H2O + 2-Acyl-sn-glycero-3-phosphoethanolamine hexadec-9-enoyl ⇌ H+ + Glycerophosphoethanolamine + hexadecenoate  (cytosol)
   Genes: CACI_RS38725

49. Lysophospholipase L1 (2-acylglycerophosphoethanolamine, n-C14:1) (periplasm), EC 3.1.1.5
   H2O + 1-Acyl-sn-glycero-3-phosphoethanolamine tetradec-7-enoyl ⇌ H+ + Glycerophosphoethanolamine + tetradecenoate  (cytosol)
   Genes: CACI_RS38725

50. 1-tetradecanoyl-sn-glycerol 3-phosphate O-acyltransferase (n-C14:0), EC 2.3.1.51
   H+ + Myristoyl-ACP + 1-tetradecanoyl-sn-glycerol 3-phosphate → ACP + 1,2-ditetradecanoyl-sn-glycerol 3-phosphate  (cytosol)
   Genes: CACI_RS39745 and CACI_RS15205 and CACI_RS27380 and CACI_RS23595 and CACI_RS30020

51. CDP-diacylglycerol synthetase (n-C14:0), EC 2.7.7.41
   CTP + 1,2-ditetradecanoyl-sn-glycerol 3-phosphate ⇌ PPi + H+ + CDP-1,2-ditetradecanoylglycerol  (cytosol)
   Genes: CACI_RS07635

52. 1-tetradecanoyl-sn-glycerol 3-phosphate O-acyltransferase (n-C12:0), EC 2.3.1.51
   H+ + Dodecanoyl-ACP + 1-dodecanoyl-sn-glycerol 3-phosphate → ACP + 1,2-didodecanoyl-sn-glycerol 3-phosphate  (cytosol)
   Genes: CACI_RS39745 and CACI_RS15205 and CACI_RS27380 and CACI_RS23595 and CACI_RS30020

53. CDP-diacylglycerol synthetase (n-C12:0), EC 2.7.7.41
   CTP + 1,2-didodecanoyl-sn-glycerol 3-phosphate ⇌ PPi + H+ + CDP-1,2-didodecanoylglycerol  (cytosol)
   Genes: CACI_RS07635

54. sn-Glycero-3-phosphocholine glycerophosphohydrolase, EC 3.1.4.2, 3.1.4.46
   H2O + Glycerophosphocholine → H+ + Glycerol-3-phosphate + Choline  (cytosol)
   Genes: CACI_RS26290 and CACI_RS01180 and CACI_RS34575

55. 1-hexadecanoyl-sn-glycerol 3-phosphate O-acyltransferase (n-C16:0), EC 2.3.1.51
   H+ + Palmitoyl-ACP + 1-hexadecanoyl-sn-glycerol 3-phosphate → ACP + 1,2-dihexadecanoyl-sn-glycerol 3-phosphate  (cytosol)
   Genes: CACI_RS39745 and CACI_RS15205 and CACI_RS27380 and CACI_RS23595 and CACI_RS30020

56. CDP-diacylglycerol synthetase (n-C16:0), EC 2.7.7.41
   CTP + 1,2-dihexadecanoyl-sn-glycerol 3-phosphate ⇌ PPi + H+ + CDP-1,2-dihexadecanoylglycerol  (cytosol)
   Genes: CACI_RS07635

57. Lysophospholipase L1 (2-acylglycerophosphotidate, n-C14:1) (periplasm), EC 3.1.1.5
   H2O + 1-tetradec-7-enoyl-sn-glycerol 3-phosphate → 2 H+ + Glycerol-3-phosphate + tetradecenoate  (cytosol)
   Genes: CACI_RS38725

58. 1-tetradec-7-enoyl-sn-glycerol 3-phosphate O-acyltransferase (n-C14:1), EC 2.3.1.51
   H+ + Tetradecenoyl-ACP + 1-tetradec-7-enoyl-sn-glycerol 3-phosphate → ACP + 1,2-ditetradec-7-enoyl-sn-glycerol 3-phosphate  (cytosol)
   Genes: CACI_RS39745 and CACI_RS15205 and CACI_RS27380 and CACI_RS23595 and CACI_RS30020

59. CDP-diacylglycerol synthetase (n-C14:1), EC 2.7.7.41
   CTP + 1,2-ditetradec-7-enoyl-sn-glycerol 3-phosphate ⇌ PPi + H+ + CDP-1,2-ditetradec-7-enoylglycerol  (cytosol)
   Genes: CACI_RS07635

60. Lysophospholipase L2 (2-acylglycerophosphoglycerol, n-C14:1), EC 3.1.1.5
   H2O + 2-Acyl-sn-glycero-3-phosphoglycerol tetradec-7-enoyl → H+ + Glycerophosphoglycerol + tetradecenoate  (cytosol)
   Genes: CACI_RS38725

61. 1-octadec-7-enoyl-sn-glycerol 3-phosphate O-acyltransferase (n-C18:1), EC 2.3.1.51
   H+ + Octadecenoyl-ACP + 1-octadec-11-enoyl-sn-glycerol 3-phosphate → ACP + 1,2-dioctadec-11-enoyl-sn-glycerol 3-phosphate  (cytosol)
   Genes: CACI_RS39745 and CACI_RS15205 and CACI_RS27380 and CACI_RS23595 and CACI_RS30020

62. CDP-diacylglycerol synthetase (n-C18:1), EC 2.7.7.41
   CTP + 1,2-dioctadec-11-enoyl-sn-glycerol 3-phosphate ⇌ PPi + H+ + CDP-1,2-dioctadec-11-enoylglycerol  (cytosol)
   Genes: CACI_RS07635

63. Lysophospholipase L2 (2-acylglycerophosphoethanolamine, n-C14:1), EC 3.1.1.5
   H2O + 2-Acyl-sn-glycero-3-phosphoethanolamine tetradec-7-enoyl → H+ + Glycerophosphoethanolamine + tetradecenoate  (cytosol)
   Genes: CACI_RS38725

64. 1-octadecanoyl-sn-glycerol 3-phosphate O-acyltransferase (n-C18:0), EC 2.3.1.51
   2 H+ + Octadecanoyl-ACP + 1-octadecanoyl-sn-glycerol 3-phosphate → ACP + 1,2-dioctadecanoyl-sn-glycerol 3-phosphate  (cytosol)
   Genes: CACI_RS39745 and CACI_RS15205 and CACI_RS27380 and CACI_RS23595 and CACI_RS30020

65. CDP-diacylglycerol synthetase (n-C18:0), EC 2.7.7.41
   CTP + 1,2-dioctadecanoyl-sn-glycerol 3-phosphate ⇌ PPi + H+ + CDP-1,2-dioctadecanoylglycerol  (cytosol)
   Genes: CACI_RS07635

66. Phosphatidylserine syntase (n-C18:0), EC 2.7.8.8
   L-Serine + CDP-1,2-dioctadecanoylglycerol → CMP + 2 H+ + phosphatidylserine dioctadecanoyl  (cytosol)

67. Phosphatidylserine decarboxylase (n-C18:0), EC 4.1.1.65
   2 H+ + phosphatidylserine dioctadecanoyl → CO2 + phosphatidylethanolamine dioctadecanoyl  (cytosol)

68. 1-hexadec-7-enoyl-sn-glycerol 3-phosphate O-acyltransferase (n-C16:1), EC 2.3.1.51
   H+ + Hexadecenoyl-ACP + 1-hexadec-9-enoyl-sn-glycerol 3-phosphate → ACP + 1,2-dihexadec-9-enoyl-sn-glycerol 3-phosphate  (cytosol)
   Genes: CACI_RS39745 and CACI_RS15205 and CACI_RS27380 and CACI_RS23595 and CACI_RS30020

69. CDP-diacylglycerol synthetase (n-C16:1), EC 2.7.7.41
   CTP + 1,2-dihexadec-9-enoyl-sn-glycerol 3-phosphate ⇌ PPi + H+ + CDP-1,2-dihexadec-9-enoylglycerol  (cytosol)
   Genes: CACI_RS07635

70. Lysophospholipase L1 (2-acylglycerophosphoethanolamine, n-C18:0) (periplasm), EC 3.1.1.5
   H2O + H+ + L-2-Lysophosphatidylethanolamine → Glycerophosphoethanolamine + ocdca  (cytosol)
   Genes: CACI_RS38725

71. Lysophospholipase L2 (2-acylglycerophosphotidate, n-C14:1), EC 3.1.1.5
   H2O + 2-tetradec-7-enoyl-sn-glycerol 3-phosphate → 2 H+ + Glycerol-3-phosphate + tetradecenoate  (cytosol)
   Genes: CACI_RS38725

Genes: CACI_RS38725, CACI_RS39745, CACI_RS15205, CACI_RS27380, CACI_RS23595, CACI_RS30020, CACI_RS07635, CACI_RS26290, CACI_RS01180, CACI_RS34575, CACI_RS39740, CACI_RS38775, CACI_RS15515, CACI_RS11670